# Cardiolipin Biosynthesis CL(15:0/a-17:0/i-20:0/a-21:0) (SMP0663299)

Organism: Rattus norvegicus
Category: Metabolite Pathway / Metabolic
Propagated by homology from SMP0222786

## Summary
Cardiolipin (CL) is an important component of the inner mitochondrial membrane where it constitutes about 20% of the total lipid composition. It is essential for the optimal function of numerous enzymes that are involved in mitochondrial energy metabolism (Wikipedia). Cardiolipin biosynthesis occurs mainly in the mitochondria, but there also exists an alternative synthesis route for CDP-diacylglycerol that takes place in the endoplasmic reticulum. This second route may supplement this pathway. All membrane-localized enzymes are coloured dark green in the image. First, dihydroxyacetone phosphate (or glycerone phosphate) from glycolysis is used by the cytosolic enzyme glycerol-3-phosphate dehydrogenase [NAD(+)] to synthesize sn-glycerol 3-phosphate. Second, the mitochondrial outer membrane enzyme glycerol-3-phosphate acyltransferase esterifies an acyl-group to the sn-1 position of sn-glycerol 3-phosphate to form 1-acyl-sn-glycerol 3-phosphate (lysophosphatidic acid or LPA). Third, the enzyme 1-acyl-sn-glycerol-3-phosphate acyltransferase converts LPA into phosphatidic acid (PA or 1,2-diacyl-sn-glycerol 3-phosphate) by esterifying an acyl-group to the sn-2 position of the glycerol backbone. PA is then transferred to the inner mitochondrial membrane to continue cardiolipin synthesis. Fourth, magnesium-dependent phosphatidate cytidylyltransferase catalyzes the conversion of PA into CDP-diacylglycerol. Fifth, CDP-diacylglycerol--glycerol-3-phosphate 3-phosphatidyltransferase synthesizes phosphatidylglycerophosphate (PGP). Sixth, phosphatidylglycerophosphatase and protein-tyrosine phosphatase dephosphorylates PGP to form phosphatidylglycerol (PG). Last, cardiolipin synthase catalyzes the synthesis of cardiolipin by transferring a phosphatidyl group from a second CDP-diacylglycerol to PG. It requires a divalent metal cation cofactor.

## References
PMID 15057822, PMID 22673903, PMID 15489334, PMID 15632090